no_parentheses (marichards/methanococcus): NAD/NADP Cofactor Biosynthesis
Organism: an organism or community that the file does not name
9 reactions and 6 genes.

1. quinolinate synthase (rxn02988_c0), EC 2.5.1.72
   Iminoaspartate + Glycerone-phosphate => H + H2O + Phosphate + Quinolinate  (cytoplasm)
   Genes: mmp1242

2. Nicotinate-nucleotide:pyrophosphate phosphoribosyltransferase (rxn02402_c0), EC 2.4.2.19
   H + Quinolinate + PRPP => CO2 + PPi + Nicotinate_ribonucleotide  (cytoplasm)
   Genes: mmp0877

3. ATP:nicotinamide-nucleotide adenylyltransferase (rxn02155_c0), EC 2.7.7.1, 2.7.7.18
   ATP + Nicotinate_ribonucleotide => PPi + Deamido-NAD  (cytoplasm)

4. Deamino-NAD+:ammonia ligase (AMP-forming) (rxn00138_c0), EC 6.3.1.5
   ATP + NH3 + Deamido-NAD => NAD + PPi + AMP  (cytoplasm)
   Genes: mmp1349

5. NAD kinase (dTTP) (rxn10060_c0), EC 2.7.1.23
   NAD + TTP <=> NADP + dTDP  (cytoplasm)
   Genes: mmp1489

6. ADPribose ribophosphohydrolase (rxn00775_c0), EC 3.6.1.13
   H2O + ADPribose => ribose-5-phosphate + AMP  (cytoplasm)
   Genes: mmp0339

7. ATP:nicotinamide-nucleotide adenylyltransferase (rxn00105_c0), EC 2.7.7.1, 2.7.7.18
   ATP + Nicotinamide_ribonucleotide <=> NAD + PPi  (cytoplasm)
   Genes: mmp1578

8. ATP:NAD+ 2'-phosphotransferase (rxn00077_c0), EC 2.7.1.23
   NAD + ATP <=> NADP + ADP  (cytoplasm)
   Genes: mmp1489

9. Nicotinate D-ribonucleotide:pyrophosphate phosphoribosyltransferase (rxn01265_c0), EC 2.4.2.11
   H + Niacin + PRPP => PPi + Nicotinate_ribonucleotide  (cytoplasm)

Genes: mmp1242, mmp1489, mmp1349, mmp0339, mmp1578, mmp0877